AGORA2 Streptococcus agalactiae GB00548: Terpenoid backbone biosynthesis
Organism: Streptococcus agalactiae GB00548
9 reactions and 7 genes.

reaction | equation | compartment | EC | gene rule | PMID
geranylgeranyltranstransferase | 2-trans,6-trans,10-trans-geranylgeranyl diphosphate(3-) + Isopentenyl diphosphate → all-trans-Pentaprenyl diphosphate + Diphosphate | cytosol | 2.5.1.81 | SAG0327_RS114045 | -
trans-pentaprenyltranstransferase | Isopentenyl diphosphate + all-trans-Pentaprenyl diphosphate → all-trans-Hexaprenyl diphosphate + Diphosphate | cytosol | 2.5.1.90 | SAG0327_RS114045 | -
trans-hexaprenyltranstransferase | all-trans-Hexaprenyl diphosphate + Isopentenyl diphosphate → all-trans-Heptaprenyl diphosphate + Diphosphate | cytosol | 2.5.1.30 | SAG0327_RS114045 and unknown gene | -
all-trans-Heptaprenyltransferase | all-trans-Heptaprenyl diphosphate + Isopentenyl diphosphate → all-trans-Octaprenyl diphosphate + Diphosphate | cytosol | 2.5.1.90 | - | -
dimethylallyl-diphosphate:leachianone-G 2-dimethylallyltransferase | Dimethylallyl diphosphate + Leachianone G ⇌ Diphosphate + Sophoraflavanone G | cytosol | - | SAG0327_RS120320 | -
2-C-methyl-D-erythritol 4-phosphate cytidylyltransferase | 2-C-methyl-D-erythritol 4-phosphate + CTP + H+ → 4-(cytidine 5-diphospho)-2-C-methyl-D-erythritol + Diphosphate | cytosol | 2.7.7.60 | WP_011074745.1 or SAG0327_RS115505 | -
4-(cytidine 5-diphospho)-2-C-methyl-D-erythritol kinase | 4-(cytidine 5-diphospho)-2-C-methyl-D-erythritol + ATP → 2-phospho-4-(cytidine 5-diphospho)-2-C-methyl-D-erythritol + ADP + H+ | cytosol | 2.7.1.148 | SAG0327_RS119770 | -
dimethylallyl-diphosphate:naringenin 8-dimethylallyltransferase | Dimethylallyl diphosphate + Naringenin ⇌ Flavaprenin + Diphosphate | cytosol | - | WP_000174549.1 | -
S-prenyl-L-cysteine:oxygen oxidoreductase | H2O + O2 + Prenyl-L-cysteine → L-cysteine + Hydrogen peroxide + Prenal | cytosol | - | WP_000438902.1 | -

Genes: SAG0327_RS119770, SAG0327_RS114045, SAG0327_RS120320, WP_011074745.1, SAG0327_RS115505, WP_000174549.1, WP_000438902.1